Ubiquinone and other terpenoid-quinone biosynthesis in an organism or community that the file does not name
Subsystem of AAA028G02_SEED_model (celawson87/reverseEcology), a genome-scale metabolic model of an organism or community that the file does not name. It holds 6 reactions and 6 genes.
The model file names no subsystems; reactions are grouped by the subsystem or pathway that their identifiers have in BiGG, VMH, KEGG or MetaCyc, so a group may be only a fragment of its pathway.

- Chorismate <=> Isochorismate in the cytosol_0. Chorismate hydroxymutase (EC 5.4.99.6), encoded by AAA028G02_CDS_255.
- Isochorismate + H+ + 2-Oxoglutarate => 2-Succinyl-5-enolpyruvyl-6-hydroxy-3-cyclohexene-1-carboxylate + CO2 in the cytosol_0. 2-succinyl-5-enolpyruvyl-6-hydroxy-3-cyclohexene-1-carboxylate (EC 2.2.1.9), encoded by AAA028G02_CDS_256.
- 2-Oxoglutarate + L-Tyrosine <=> p-hydroxyphenylpyruvate + L-Glutamate in the cytosol_0. L-Tyrosine:2-oxoglutarate aminotransferase (EC 2.6.1.5), encoded by AAA028G02_CDS_1078 and unknown gene.
- SHCHC => Succinylbenzoate + H2O in the cytosol_0. O-succinylbenzoate-CoA synthase (EC 4.2.1.-), encoded by AAA028G02_CDS_257.
- Succinylbenzoate + H+ + ATP + CoA => AMP + Succinylbenzoyl-CoA + PPi in the cytosol_0. O-Succinylbenzoate:CoA ligase (AMP-forming) (EC 6.2.1.26), encoded by AAA028G02_CDS_259.
- H+ + Succinylbenzoyl-CoA => H2O + 1,4-Dihydroxy-2-naphthoyl-CoA in the cytosol_0. rxn05024 (EC 4.1.3.36), encoded by AAA028G02_CDS_258.